Lactobacillus reuteri JCM 1112 (Tjmoutinho/Lactobacillus): One carbon pool by folate
Organism: Limosilactobacillus reuteri subsp. reuteri JCM 1112 = DSM 20016
9 reactions and 6 genes.
The model file names no subsystems; reactions are grouped by the subsystem or pathway that their identifiers have in BiGG, VMH, KEGG or MetaCyc, so a group may be only a fragment of its pathway.

1. 5,10-methylenetetrahydrofolate:NADP+ oxidoreductase (rxn00907_c), EC 1.5.1.5
   NADP + 5-10-Methylenetetrahydrofolate ⇌ NADPH + 5-10-Methenyltetrahydrofolate  (cytosol)
   Genes: 557433_._4_._peg_._1231 and 557433_._4_._peg_._1231

2. 5,10-Methenyltetrahydrofolate 5-hydrolase(decyclizing) (rxn01211_c), EC 3.5.4.9
   H2O + 5-10-Methenyltetrahydrofolate ⇌ H+ + 10-Formyltetrahydrofolate  (cytosol)
   Genes: 557433_._4_._peg_._134 or (557433_._4_._peg_._1231 and 557433_._4_._peg_._1231)

3. Formate:tetrahydrofolate ligase (ADP-forming) (rxn00690_c), EC 6.3.4.3
   ATP + Formate + Tetrahydrofolate ⇌ ADP + Phosphate + 10-Formyltetrahydrofolate  (cytosol)
   Genes: 557433_._4_._peg_._134

4. rxn03005 (rxn03005_c), EC 2.1.2.2
   2 H+ + Tetrahydrofolate + N-Formyl-GAR ⇌ H2O + 5-10-Methenyltetrahydrofolate + GAR  (cytosol)
   Genes: 557433_._4_._peg_._146

5. S-Aminomethyldihydrolipoylprotein:(6S)-tetrahydrofolate aminomethyltransferase (ammonia-forming) (rxn01652_c), EC 2.1.2.10
   H2O + 5-10-Methenyltetrahydrofolate ⇌ H+ + 5-Formyltetrahydrofolate  (cytosol)
   Genes: 557433_._4_._peg_._146

6. 5-Formyltetrahydrofolate:L-glutamate N-formiminotransferase (rxn02283_c), EC 2.1.2.5
   L-Glutamate + 5-Formyltetrahydrofolate ⇌ H+ + Tetrahydrofolate + N-Formyl-L-glutamate  (cytosol)
   Genes: 557433_._4_._peg_._1219

7. 5,6,7,8-Tetrahydrofolate:NADP+ oxidoreductase (rxn00686_c), EC 1.5.1.3
   NADP + Tetrahydrofolate ⇌ NADPH + H+ + Dihydrofolate  (cytosol)
   Genes: 557433_._4_._peg_._791

8. Dihydrofolate:NADP+ oxidoreductase (rxn01602_c), EC 1.5.1.3
   NADP + Dihydrofolate ⇌ NADPH + H+ + Folate  (cytosol)
   Genes: 557433_._4_._peg_._791

9. 5-Formyltetrahydrofolate cyclo-ligase (ADP-forming) (rxn01653_c), EC 6.3.3.2
   ATP + 5-Formyltetrahydrofolate → ADP + Phosphate + 5-10-Methenyltetrahydrofolate  (cytosol)
   Genes: 557433_._4_._peg_._1258

Genes: 557433_._4_._peg_._1231, 557433_._4_._peg_._1219, 557433_._4_._peg_._134, 557433_._4_._peg_._1258, 557433_._4_._peg_._146, 557433_._4_._peg_._791